# Amino sugar and nucleotide sugar metabolism - Escherichia coli K-12 DH10B
KEGG pathway ecd00520
Organism: Escherichia coli K-12 DH10B (Prokaryotes > Bacteria > Enterobacteria > Escherichia)
Projected from a reference pathway through KEGG orthologs, so not all of it need apply to this organism.
Class: Metabolism > Glycan biosynthesis and metabolism

UDP-Glc biosynthesis, Glc => UDP-Glc (module M00549, complete in this genome)
(1) alpha-D-Glucose => alpha-D-Glucose 6-phosphate. ATP + alpha-D-Glucose <=> ADP + alpha-D-Glucose 6-phosphate (R01786, EC 2.7.1.2). Catalysed by glucokinase: glk (ECDH10B_2553).
(2) alpha-D-Glucose 6-phosphate <=> D-Glucose 1-phosphate. D-Glucose 1-phosphate <=> alpha-D-Glucose 6-phosphate (R00959, EC 5.4.2.2). Catalysed by phosphoglucomutase: pgm (ECDH10B_0753).
(3) D-Glucose 1-phosphate <=> UDP-glucose. UTP + D-Glucose 1-phosphate <=> Diphosphate + UDP-glucose (R00289, EC 2.7.7.9). Catalysed by UTP--glucose-1-phosphate uridylyltransferase: galU (ECDH10B_1296), galF (ECDH10B_2192).

GDP-Man biosynthesis, Fru-6P => GDP-Man (module M01000, complete in this genome)
(1) D-Fructose 6-phosphate <=> D-Mannose 6-phosphate. D-Mannose 6-phosphate <=> D-Fructose 6-phosphate (R00772, EC 5.3.1.8). Catalysed by mannose-6-phosphate isomerase: manA (ECDH10B_1746).
(2) D-Mannose 6-phosphate <=> D-Mannose 1-phosphate (R01818, EC 5.4.2.8). Catalysed by phosphomannomutase: cpsG (ECDH10B_2198).
(3) D-Mannose 1-phosphate <=> GDP-mannose. GTP + D-Mannose 1-phosphate <=> Diphosphate + GDP-mannose (R00885, EC 2.7.7.13). Catalysed by mannose-1-phosphate guanylyltransferase: cpsB (ECDH10B_2199).

UDP-Galf biosynthesis, UDP-Glc => UDP-Galf (module M01004, complete in this genome)
(1) UDP-glucose <=> UDP-alpha-D-galactose (R00291, EC 5.1.3.2). Catalysed by UDP-glucose 4-epimerase: galE (ECDH10B_0827).
(2) UDP-alpha-D-galactose <=> UDP-alpha-D-galactofuranose (R00505, EC 5.4.99.9). Catalysed by UDP-galactopyranose mutase: glf (ECDH10B_2186).

UDP-MurNAc biosynthesis, Fru-6P => UDP-MurNAc (module M00995, partly present)
(1) D-Fructose 6-phosphate => D-Glucosamine 6-phosphate. Reaction R00768. No gene is listed for this step.
(2) D-Glucosamine 6-phosphate <=> alpha-D-Glucosamine 1-phosphate. alpha-D-Glucosamine 1-phosphate <=> D-Glucosamine 6-phosphate (R02060, EC 5.4.2.10). Catalysed by phosphoglucosamine mutase: glmM (ECDH10B_3350).
(3) alpha-D-Glucosamine 1-phosphate => N-Acetyl-alpha-D-glucosamine 1-phosphate. Acetyl-CoA + alpha-D-Glucosamine 1-phosphate <=> CoA + N-Acetyl-alpha-D-glucosamine 1-phosphate (R05332, EC 2.3.1.157). Catalysed by bifunctional UDP-N-acetylglucosamine pyrophosphorylase / glucosamine-1-phosphate N-acetyltransferase: glmU (ECDH10B_3917).
(4) N-Acetyl-alpha-D-glucosamine 1-phosphate => UDP-N-acetyl-alpha-D-glucosamine. UTP + N-Acetyl-alpha-D-glucosamine 1-phosphate <=> Diphosphate + UDP-N-acetyl-alpha-D-glucosamine (R00416, EC 2.7.7.23). Catalysed by bifunctional UDP-N-acetylglucosamine pyrophosphorylase / glucosamine-1-phosphate N-acetyltransferase: glmU.
(5) UDP-N-acetyl-alpha-D-glucosamine => UDP-N-acetyl-3-(1-carboxyvinyl)-D-glucosamine. Reaction R00660. No gene is listed for this step.
(6) UDP-N-acetyl-3-(1-carboxyvinyl)-D-glucosamine => UDP-N-acetylmuramate. UDP-N-acetylmuramate + NAD+ <=> UDP-N-acetyl-3-(1-carboxyvinyl)-D-glucosamine + NADH + H+ (R03191, EC 1.3.1.98). Catalysed by UDP-N-acetylmuramate dehydrogenase: murB (ECDH10B_4161). Alternatively: UDP-N-acetylmuramate + NADP+ <=> UDP-N-acetyl-3-(1-carboxyvinyl)-D-glucosamine + NADPH + H+ (R03192, EC 1.3.1.98). Catalysed by UDP-N-acetylmuramate dehydrogenase: murB.

Further reactions
  1,6-Anhydro-N-acetyl-beta-muramate => N-Acetylmuramic acid 6-phosphate. ATP + 1,6-Anhydro-N-acetyl-beta-muramate + H2O <=> ADP + N-Acetylmuramic acid 6-phosphate (R12755, EC 2.7.1.170). Catalysed by anhydro-N-acetylmuramic acid kinase: anmK (ECDH10B_1774).
  UDP-glucose => UDP-glucuronate. UDP-glucose + H2O + 2 NAD+ <=> UDP-glucuronate + 2 NADH + 2 H+ (R00286, EC 1.1.1.22). Catalysed by UDPglucose 6-dehydrogenase: ugd (ECDH10B_2176).
  N-Acetyl-D-glucosamine => N-Acetyl-D-glucosamine 6-phosphate. ATP + N-Acetyl-D-glucosamine <=> ADP + N-Acetyl-D-glucosamine 6-phosphate (R01201, EC 2.7.1.59). Catalysed by N-acetylglucosamine kinase: nagK (ECDH10B_1191).
  alpha-D-Galactose 1-phosphate <=> UDP-alpha-D-galactose. UDP-glucose + alpha-D-Galactose 1-phosphate <=> D-Glucose 1-phosphate + UDP-alpha-D-galactose (R00955, EC 2.7.7.12). Catalysed by UDPglucose--hexose-1-phosphate uridylyltransferase: galT (ECDH10B_0826).
  D-Glucosamine 6-phosphate => D-Fructose 6-phosphate. D-Glucosamine 6-phosphate + H2O <=> D-Fructose 6-phosphate + Ammonia (R00765, EC 3.5.99.6). Catalysed by glucosamine-6-phosphate deaminase: nagB (ECDH10B_0743).
  UDP-N-acetyl-alpha-D-glucosamine <=> UDP-N-acetyl-D-mannosamine (R00420, EC 5.1.3.14). Catalysed by UDP-N-acetylglucosamine 2-epimerase (non-hydrolysing): rffE (ECDH10B_3975).
  N-Acetyl-D-mannosamine => N-Acetyl-D-mannosamine 6-phosphate. ATP + N-Acetyl-D-mannosamine <=> ADP + N-Acetyl-D-mannosamine 6-phosphate (R02705, EC 2.7.1.60). Catalysed by N-acylmannosamine kinase: nanK (ECDH10B_3399).
  N-Acetyl-D-mannosamine 6-phosphate <=> N-Acetyl-D-glucosamine 6-phosphate. N-Acetyl-D-glucosamine 6-phosphate <=> N-Acetyl-D-mannosamine 6-phosphate (R02087, EC 5.1.3.9). Catalysed by N-acylglucosamine-6-phosphate 2-epimerase: nanE (ECDH10B_3400).
  N-Acetyl-D-glucosamine 6-phosphate => D-Glucosamine 6-phosphate. N-Acetyl-D-glucosamine 6-phosphate + H2O <=> D-Glucosamine 6-phosphate + Acetate (R02059, EC 3.5.1.25). Catalysed by N-acetylglucosamine-6-phosphate deacetylase: nagA (ECDH10B_0742).
  N-Acetyl-D-glucosamine => N-Acetyl-D-glucosamine 6-phosphate. Protein N(pi)-phospho-L-histidine + N-Acetyl-D-glucosamine <=> Protein histidine + N-Acetyl-D-glucosamine 6-phosphate (R05199, EC 2.7.1.193). Catalysed by sugar PTS system EIIA component: crr (ECDH10B_2582); N-acetylglucosamine PTS system EIICBA or EIICB component: nagE (ECDH10B_0744).
  Chitobiose => N-Acetyl-D-glucosamine. Chitobiose + H2O <=> 2 N-Acetyl-D-glucosamine (R00022, EC 3.2.1.52). Catalysed by beta-N-acetylhexosaminidase: nagZ (ECDH10B_1179).
  N-Acetylmuramic acid 6-phosphate <=> N-Acetyl-D-glucosamine 6-phosphate. (R)-Lactate + N-Acetyl-D-glucosamine 6-phosphate <=> N-Acetylmuramic acid 6-phosphate + H2O (R08555, EC 4.2.1.126). Catalysed by N-acetylmuramic acid 6-phosphate etherase: yfeU (ECDH10B_2593).
  N-Acetylmuramate => N-Acetylmuramic acid 6-phosphate. N-Acetylmuramate + Protein N(pi)-phospho-L-histidine <=> N-Acetylmuramic acid 6-phosphate + Protein histidine (R08559, EC 2.7.1.192). Catalysed by sugar PTS system EIIA component: crr; N-acetylmuramic acid PTS system EIICB component: murP (ECDH10B_2594).
  alpha-D-Glucose 6-phosphate <=> beta-D-Fructose 6-phosphate (R02740, EC 5.3.1.9). Catalysed by glucose-6-phosphate isomerase: pgi (ECDH10B_4214).
  alpha-D-Glucose 6-phosphate <=> D-Fructose 6-phosphate (R13199, EC 5.3.1.9). Catalysed by glucose-6-phosphate isomerase: pgi.
  D-Glucose 1-phosphate <=> ADP-glucose. ATP + D-Glucose 1-phosphate <=> Diphosphate + ADP-glucose (R00948, EC 2.7.7.27). Catalysed by glucose-1-phosphate adenylyltransferase: glgC (ECDH10B_3604).
  D-Glucose 1-phosphate => dTDP-glucose. dTTP + D-Glucose 1-phosphate <=> Diphosphate + dTDP-glucose (R02328, EC 2.7.7.24). Catalysed by glucose-1-phosphate thymidylyltransferase: rfbA (ECDH10B_2189), rffH (ECDH10B_3978).
  1,4-beta-D-Xylan => D-Xylose. D-Xylose + 1,4-beta-D-Xylan <=> 1,4-beta-D-Xylan + H2O (R01433, EC 3.2.1.37). Catalysed by xylan 1,4-beta-xylosidase: yagH (ECDH10B_0258).
  UDP-L-arabinose <=> UDP-L-arabinofuranose (R09009, EC 5.4.99.9). Catalysed by UDP-galactopyranose mutase: glf.
  D-Mannose => D-Mannose 6-phosphate. Protein N(pi)-phospho-L-histidine + D-Mannose <=> Protein histidine + D-Mannose 6-phosphate (R02630, EC 2.7.1.191). Catalysed by mannose PTS system EIIAB component: manX (ECDH10B_1955); mannose PTS system EIIC component: manY (ECDH10B_1956); mannose PTS system EIID component: manZ (ECDH10B_1957).
  D-Fructose => D-Fructose 6-phosphate. ATP + D-Fructose <=> ADP + D-Fructose 6-phosphate (R00760, EC 2.7.1.4). Catalysed by fructokinase: mak (ECDH10B_0351).
  D-Glucose => alpha-D-Glucose 6-phosphate. Protein N(pi)-phospho-L-histidine + D-Glucose <=> Protein histidine + alpha-D-Glucose 6-phosphate (R02738, EC 2.7.1.199). Catalysed by sugar PTS system EIIA component: crr; glucose PTS system EIICB or EIICBA component: ptsG (ECDH10B_1173); maltose/glucose PTS system EIICB component: malX (ECDH10B_1754).
  N-Acetyl-D-galactosamine => N-Acetyl-D-galactosamine 6-phosphate. N-Acetyl-D-galactosamine + Protein N(pi)-phospho-L-histidine <=> N-Acetyl-D-galactosamine 6-phosphate + Protein histidine (R08366, EC 2.7.1.-). Catalysed by N-acetylgalactosamine PTS system EIIB component: agaV (ECDH10B_3306).
  N-Acetyl-D-galactosamine 6-phosphate => D-Galactosamine 6-phosphate. N-Acetyl-D-galactosamine 6-phosphate + H2O <=> D-Galactosamine 6-phosphate + Acetate (R05168, EC 3.5.1.-). Catalysed by N-acetylgalactosamine-6-phosphate deacetylase: agaA (ECDH10B_3308).
  D-Galactosamine => D-Galactosamine 6-phosphate. D-Galactosamine + Protein N(pi)-phospho-L-histidine <=> D-Galactosamine 6-phosphate + Protein histidine (R08367, EC 2.7.1.-). Catalysed by galactosamine PTS system EIIB component: agaB (ECDH10B_3311); galactosamine PTS system EIIC component: agaC (ECDH10B_3312); galactosamine PTS system EIID component: agaD (ECDH10B_3313).

Modules complete in this genome
  UDP-Glc biosynthesis, Glc => UDP-Glc (M00549)
  UDP-Galf biosynthesis, UDP-Glc => UDP-Galf (M01004)
  GDP-Man biosynthesis, Fru-6P => GDP-Man (M01000)
